One subsystem of B_producta (DriesClose/Validation-PaRMMoSaHN), a genome-scale metabolic model of an organism or community that the file does not name: 55 reactions and 9 genes.

reaction | equation | compartment | EC | gene rule | PMID
chitobiose N-acetylglucosaminohydrolase | H2O + Chitobiose → 2 N-Acetyl-D-glucosamine | cytosol | 3.2.1.52, 3.2.1.29, 3.2.1.30 | OCPOBL_21200 | -
Galactosylglycerol galactohydrolase | H2O + Galactosylglycerol → Glycerol + Galactose | cytosol | 3.2.1.22 | OCPOBL_20190 or OCPOBL_20240 | -
3-O-alpha-D-Galactosyl-1D-myo-inositol galactohydrolase | H2O + Galactinol → Galactose + L-Inositol | cytosol | 3.2.1.22 | OCPOBL_20190 or OCPOBL_20240 | -
Epimelibiose galactohydrolase | H2O + Epimelibiose → Galactose + D-Mannose | cytosol | 3.2.1.22 | OCPOBL_20190 or OCPOBL_20240 | -
glycosyl hydrolase family 35 protein | H2O + Lactose-6-phosphate → Phosphate + LACT | cytosol | 3.2.1.23 | (OCPOBL_00755 or OCPOBL_17950 or OCPOBL_21425 or OCPOBL_25985) and OCPOBL_25990 | -
Lactose galactohydrolase | H2O + LACT → D-Glucose + Galactose | cytosol | 3.2.1.23 | (OCPOBL_00755 or OCPOBL_17950 or OCPOBL_21425 or OCPOBL_25985) and OCPOBL_25990 | -
Lactose galactohydrolase | H2O + LACT → Galactose + ALPHA-D-GLUCOSE | cytosol | 3.2.1.23 | (OCPOBL_00755 or OCPOBL_17950 or OCPOBL_21425 or OCPOBL_25985) and OCPOBL_25990 | -
Melibiitol galactohydrolase | H2O + Melibiitol → Sorbitol + Galactose | cytosol | 3.2.1.22 | OCPOBL_20190 or OCPOBL_20240 | -
a-galactosidase (stachyose) | H2O + Stachyose → Melitose + Galactose | cytosol | 3.2.1.22 | OCPOBL_20190 or OCPOBL_20240 | -
Raffinose galactohydrolase | H2O + Melitose → Sucrose + Galactose | cytosol | 3.2.1.22 | OCPOBL_20190 or OCPOBL_20240 | -
Raffinose galactohydrolase | H2O + Melitose → Sucrose + beta D-Galactose | cytosol | 3.2.1.22 | OCPOBL_20190 or OCPOBL_20240 | -
Raffinose galactohydrolase | H2O + Melitose → Sucrose + alpha-D-Galactose | cytosol | 3.2.1.22 | OCPOBL_20190 or OCPOBL_20240 | -
alpha-galactosidase, putative / melibiase, putative / alpha-D-galactoside galactohydrolase, putative | H2O + Digalactosylceramide ⇌ Galactose + Cerebroside | cytosol | 3.2.1.22 | OCPOBL_20190 or OCPOBL_20240 | -
alpha-galactosidase, putative / melibiase, putative / alpha-D-galactoside galactohydrolase, putative | H2O + DGDG ⇌ Galactose + MGDG | cytosol | 3.2.1.22 | OCPOBL_20190 or OCPOBL_20240 | -
glycosyl hydrolase family 35 protein | H2O + GM1 ⇌ Galactose + GM2 | cytosol | 3.2.1.23 | (OCPOBL_00755 or OCPOBL_17950 or OCPOBL_21425 or OCPOBL_25985) and OCPOBL_25990 | -
N-Acetyl-D-galactosaminyl-(N-acetylneuraminyl)-D-galactosyl-D- glucosylceramide N-acetylhexosaminohydrolase | H2O + GM2 → N-Acetyl-D-chondrosamine + GM3 | cytosol | 3.2.1.52, 3.2.1.29, 3.2.1.30 | OCPOBL_21200 | -
N-Acetyl-D-galactosaminyl-(N-acetylneuraminyl)-D-galactosyl-D- glucosylceramide N-acetylhexosaminohydrolase | H2O + GM2 → GM3 + N-Acetyl-beta-D-galactosamine | cytosol | 3.2.1.52, 3.2.1.29, 3.2.1.30 | OCPOBL_21200 | -
Trihexosylceramide N-acetylhexosaminohydrolase | H2O + Globoside → N-Acetyl-D-chondrosamine + Trihexosylceramide | cytosol | 3.2.1.52, 3.2.1.29, 3.2.1.30 | OCPOBL_21200 | -
3-Ketolactose galactohydrolase | H2O + 3-Ketolactose → beta-D-Glucose + 3-Keto-beta-D-galactose | cytosol | 3.2.1.23 | (OCPOBL_00755 or OCPOBL_17950 or OCPOBL_21425 or OCPOBL_25985) and OCPOBL_25990 | -
Gal-beta1->3GalNAc-beta1->4Gal-beta1->4Glc-beta1->1'Cer galactohydrolase | H2O + GA1 → Galactose + GA2 | cytosol | 3.2.1.23 | (OCPOBL_00755 or OCPOBL_17950 or OCPOBL_21425 or OCPOBL_25985) and OCPOBL_25990 | -
beta-D-Galactosyl-1,4-beta-D-glucosylceramide N-acetylhexosaminohydrolase | H2O + GA2 → LacCer + N-Acetyl-D-chondrosamine | cytosol | 3.2.1.52, 3.2.1.29, 3.2.1.30 | OCPOBL_21200 | -
beta-D-Galactosyl-1,4-beta-D-glucosylceramide galactohydrolase | H2O + LacCer → beta D-Galactose + Glucocerebroside | cytosol | 3.2.1.23 | (OCPOBL_00755 or OCPOBL_17950 or OCPOBL_21425 or OCPOBL_25985) and OCPOBL_25990 | -
beta-D-Galactosyl-1,4-beta-D-glucosylceramide galactohydrolase | H2O + LacCer → Galactose + Glucocerebroside | cytosol | 3.2.1.23 | (OCPOBL_00755 or OCPOBL_17950 or OCPOBL_21425 or OCPOBL_25985) and OCPOBL_25990 | -
R06099 | H2O + LacCer → Glucocerebroside + alpha-D-Galactose | cytosol | 3.2.1.23 | (OCPOBL_00755 or OCPOBL_17950 or OCPOBL_21425 or OCPOBL_25985) and OCPOBL_25990 | -
beta-D-Galactosyl-1,4-beta-D-glucosylceramide N-acetylhexosaminohydrolase | H2O + GA2 → LacCer + N-Acetyl-beta-D-galactosamine | cytosol | 3.2.1.52, 3.2.1.29, 3.2.1.30 | OCPOBL_21200 | -
rxn03838 | H2O + Manninotriose → Galactose + Melibiose | cytosol | 3.2.1.22 | OCPOBL_20190 or OCPOBL_20240 | -
melibiose galactohydrolase | H2O + Melibiose → D-Glucose + Galactose | cytosol | 3.2.1.22 | OCPOBL_20190 or OCPOBL_20240 | -
alpha-D-galactosidase | H2O + Melibiose → beta-D-Glucose + alpha-D-Galactose | cytosol | 3.2.1.22 | OCPOBL_20190 or OCPOBL_20240 | -
melibiose galactohydrolase | H2O + Melibiose → ALPHA-D-GLUCOSE + alpha-D-Galactose | cytosol | 3.2.1.22 | OCPOBL_20190 or OCPOBL_20240 | -
Digalactosylceramide galactohydrolase | H2O + Digalactosylceramide → Galactose + Cerebroside | cytosol | 3.2.1.22 | OCPOBL_20190 or OCPOBL_20240 | -
Digalactosyl-diacylglycerol galactohydrolase | H2O + DGDG → Galactose + MGDG | cytosol | 3.2.1.22 | OCPOBL_20190 or OCPOBL_20240 | -
D-Galactosyl-N-acetyl-D-galactosaminyl-(N-acetylneuraminyl)-D- galactosyl-D-glucosylceramide galactohydrolase | H2O + GM1 → Galactose + GM2 | cytosol | 3.2.1.23 | (OCPOBL_00755 or OCPOBL_17950 or OCPOBL_21425 or OCPOBL_25985) and OCPOBL_25990 | -
chitobiose N-acetylglucosaminohydrolase | H2O + Chitobiose → 2 N-Acetyl-beta-D-glucosamine | cytosol | 3.2.1.52, 3.2.1.29, 3.2.1.30 | OCPOBL_21200 | -
Galactosylglycerol galactohydrolase | H2O + Galactosylglycerol → Glycerol + beta D-Galactose | cytosol | 3.2.1.22 | OCPOBL_20190 or OCPOBL_20240 | -
Galactosylglycerol galactohydrolase | H2O + Galactosylglycerol → Glycerol + alpha-D-Galactose | cytosol | 3.2.1.22 | OCPOBL_20190 or OCPOBL_20240 | -
1-alpha-D-Galactosyl-myo-inositol galactohydrolase | H2O + Galactinol → L-Inositol + beta D-Galactose | cytosol | 3.2.1.22 | OCPOBL_20190 or OCPOBL_20240 | -
1-alpha-D-Galactosyl-myo-inositol galactohydrolase | H2O + Galactinol → L-Inositol + alpha-D-Galactose | cytosol | 3.2.1.22 | OCPOBL_20190 or OCPOBL_20240 | -
Epimelibiose galactohydrolase | H2O + Epimelibiose → alpha-D-Galactose + ALPHA-D-MANNOSE | cytosol | 3.2.1.22 | OCPOBL_20190 or OCPOBL_20240 | -
Melibiitol galactohydrolase | H2O + Melibiitol → Sorbitol + beta D-Galactose | cytosol | 3.2.1.22 | OCPOBL_20190 or OCPOBL_20240 | -
Melibiitol galactohydrolase | H2O + Melibiitol → Sorbitol + alpha-D-Galactose | cytosol | 3.2.1.22 | OCPOBL_20190 or OCPOBL_20240 | -
R03634 | H2O + Stachyose → Melitose + beta D-Galactose | cytosol | 3.2.1.22 | OCPOBL_20190 or OCPOBL_20240 | -
R03634 | H2O + Stachyose → Melitose + alpha-D-Galactose | cytosol | 3.2.1.22 | OCPOBL_20190 or OCPOBL_20240 | -
Digalactosylceramide galactohydrolase | H2O + Digalactosylceramide → beta D-Galactose + Cerebroside | cytosol | 3.2.1.22 | OCPOBL_20190 or OCPOBL_20240 | -
Digalactosylceramide galactohydrolase | H2O + Digalactosylceramide → Cerebroside + alpha-D-Galactose | cytosol | 3.2.1.22 | OCPOBL_20190 or OCPOBL_20240 | -
Trihexosylceramide N-acetylhexosaminohydrolase | H2O + Globoside → Trihexosylceramide + N-Acetyl-beta-D-galactosamine | cytosol | 3.2.1.52, 3.2.1.29, 3.2.1.30 | OCPOBL_21200 | -
Digalactosyl-diacylglycerol galactohydrolase | H2O + 2,3-Di-O-acyl-1-O-(6-O-alpha-D-galactosyl-beta-D-galactosyl)-D- glycerol → beta D-Galactose + MGDG | cytosol | 3.2.1.22 | OCPOBL_20190 or OCPOBL_20240 | -
Digalactosyl-diacylglycerol galactohydrolase | H2O + 2,3-Di-O-acyl-1-O-(6-O-alpha-D-galactosyl-beta-D-galactosyl)-D- glycerol → MGDG + alpha-D-Galactose | cytosol | 3.2.1.22 | OCPOBL_20190 or OCPOBL_20240 | -
D-Galactosyl-N-acetyl-D-galactosaminyl-(N-acetylneuraminyl)-D- galactosyl-D-glucosylceramide galactohydrolase | H2O + GM1 → beta D-Galactose + GM2 | cytosol | 3.2.1.23 | (OCPOBL_00755 or OCPOBL_17950 or OCPOBL_21425 or OCPOBL_25985) and OCPOBL_25990 | -
D-Galactosyl-N-acetyl-D-galactosaminyl-(N-acetylneuraminyl)-D- galactosyl-D-glucosylceramide galactohydrolase | H2O + GM1 → GM2 + alpha-D-Galactose | cytosol | 3.2.1.23 | (OCPOBL_00755 or OCPOBL_17950 or OCPOBL_21425 or OCPOBL_25985) and OCPOBL_25990 | -
Gal-beta1->3GalNAc-beta1->4Gal-beta1->4Glc-beta1->1'Cer galactohydrolase | H2O + GA1 → beta D-Galactose + GA2 | cytosol | 3.2.1.23 | (OCPOBL_00755 or OCPOBL_17950 or OCPOBL_21425 or OCPOBL_25985) and OCPOBL_25990 | -
Gal-beta1->3GalNAc-beta1->4Gal-beta1->4Glc-beta1->1'Cer galactohydrolase | H2O + GA1 → GA2 + alpha-D-Galactose | cytosol | 3.2.1.23 | (OCPOBL_00755 or OCPOBL_17950 or OCPOBL_21425 or OCPOBL_25985) and OCPOBL_25990 | -
R05549 | H2O + Manninotriose → Melibiose + alpha-D-Galactose | cytosol | 3.2.1.22 | OCPOBL_20190 or OCPOBL_20240 | -
N-acetylglucosaminidase, extracellular | H2O + N-Acetyl-beta-D-glucosaminyl-1,6-(N-acetyl-beta-D-glucosaminyl-1,3)- N-acetyl-D-galactosaminyl-R → N-Acetyl-beta-D-glucosaminyl-1,3-N-acetyl-D-galactosaminyl-R + N-Acetyl-D-glucosamine | extracellular space | 3.2.1.49 | OCPOBL_26040 | -
N-acetylglucosaminidase, extracellular | H2O + N-Acetyl-beta-D-glucosaminyl-1,3-N-acetyl-D-galactosaminyl-R → N-Acetyl-D-glucosamine + -[GalNAc(alpha1->O)]Ser- | extracellular space | 3.2.1.49 | OCPOBL_26040 | -
N-acetylglucosaminidase, extracellular | H2O + -[GalNAc(alpha1->O)]Ser- → N-Acetyl-D-chondrosamine + Protein-Linked Serine Or Threonine Residue (O-Glycosylation Site)-e0 | extracellular space | 3.2.1.49 | OCPOBL_26040 | -

Genes: OCPOBL_21200, OCPOBL_00755, OCPOBL_17950, OCPOBL_21425, OCPOBL_25985, OCPOBL_25990, OCPOBL_20190, OCPOBL_20240, OCPOBL_26040

Subsystem: MUC-GLYCAN DEG